Pathway: Biosynthesis of cofactors - Corynebacterium sphenisci (part 2 of 2)
KEGG pathway csph01240
Organism: Corynebacterium sphenisci (Prokaryotes > Bacteria > Actinomycetota > Corynebacterium)
The steps and any description are KEGG's general ones. This genome's genes are matched to them by orthology.

Menaquinone biosynthesis, chorismate (+ polyprenyl-PP) => menaquinol (module M00116, partly present)
Step 5: 2-Succinylbenzoate => 2-Succinylbenzoyl-CoA. ATP + 2-Succinylbenzoate + CoA <=> AMP + Diphosphate + 2-Succinylbenzoyl-CoA (R04030, EC 6.2.1.26). Catalysed by o-succinylbenzoate---CoA ligase: CSPHI_01260.
Step 6: 2-Succinylbenzoyl-CoA => 1,4-Dihydroxy-2-naphthoyl-CoA. 2-Succinylbenzoyl-CoA <=> 1,4-Dihydroxy-2-naphthoyl-CoA + H2O (R07263, EC 4.1.3.36). Catalysed by naphthoate synthase: CSPHI_01275.
Step 7: 1,4-Dihydroxy-2-naphthoyl-CoA => 1,4-Dihydroxy-2-naphthoate. 1,4-Dihydroxy-2-naphthoyl-CoA + H2O <=> 1,4-Dihydroxy-2-naphthoate + CoA (R07262, EC 3.1.2.28). Catalysed by 1,4-dihydroxy-2-naphthoyl-CoA hydrolase: CSPHI_06905.
Step 8: 1,4-Dihydroxy-2-naphthoate + all-trans-Polyprenyl diphosphate => Demethylmenaquinol. all-trans-Polyprenyl diphosphate + 1,4-Dihydroxy-2-naphthoate <=> Demethylmenaquinol + Diphosphate + CO2 (R10757, EC 2.5.1.74). Catalysed by 1,4-dihydroxy-2-naphthoate polyprenyltransferase: CSPHI_01255.
Step 9: Demethylmenaquinol => Menaquinol. Demethylmenaquinol + S-Adenosyl-L-methionine <=> Menaquinol + S-Adenosyl-L-homocysteine (R09736, EC 2.1.1.163). Catalysed by demethylmenaquinone methyltransferase / 2-methoxy-6-polyprenyl-1,4-benzoquinol methylase: CSPHI_01300.

Thiamine biosynthesis, prokaryotes, AIR (+ DXP/glycine) => TMP/TPP (module M00895, partly present)
Step 1: Sulfur-carrier protein => Adenylyl-[sulfur-carrier protein]. Reaction R07459. No gene is listed for this step.
Step 2: Adenylyl-[sulfur-carrier protein] => Thiocarboxy-[sulfur-carrier protein]. Reaction R07461. No gene is listed for this step.
Step 3: New starting compound: Glycine => Iminoglycine. Glycine + Oxygen <=> Iminoglycine + Hydrogen peroxide (R07463, EC 1.4.3.19). Catalysed by glycine oxidase: CSPHI_05755.
Step 4: 1-Deoxy-D-xylulose 5-phosphate + Iminoglycine + Thiocarboxy-[sulfur-carrier protein] => 2-[(2R,5Z)-2-Carboxy-4-methylthiazol-5(2H)-ylidene]ethyl phosphate. 1-Deoxy-D-xylulose 5-phosphate + Iminoglycine + Thiocarboxy-[sulfur-carrier protein] <=> 2-[(2R,5Z)-2-Carboxy-4-methylthiazol-5(2H)-ylidene]ethyl phosphate + Sulfur-carrier protein + 2 H2O (R10247, EC 2.8.1.10). Catalysed by thiazole synthase: CSPHI_05745.
Step 5: 2-[(2R,5Z)-2-Carboxy-4-methylthiazol-5(2H)-ylidene]ethyl phosphate => 2-(2-Carboxy-4-methylthiazol-5-yl)ethyl phosphate. Reaction R09977. No gene is listed for this step.
Step 6: New starting compound: Aminoimidazole ribotide => 4-Amino-2-methyl-5-(phosphooxymethyl)pyrimidine. Reaction R03472. No gene is listed for this step.
Step 7: 4-Amino-2-methyl-5-(phosphooxymethyl)pyrimidine => 4-Amino-5-hydroxymethyl-2-methylpyrimidine diphosphate. ATP + 4-Amino-2-methyl-5-(phosphooxymethyl)pyrimidine <=> ADP + 4-Amino-5-hydroxymethyl-2-methylpyrimidine diphosphate (R04509, EC 2.7.4.7). Catalysed by hydroxymethylpyrimidine/phosphomethylpyrimidine kinase: CSPHI_08500.
Step 8: 4-Amino-5-hydroxymethyl-2-methylpyrimidine diphosphate + 2-(2-Carboxy-4-methylthiazol-5-yl)ethyl phosphate => Thiamin monophosphate. 4-Amino-5-hydroxymethyl-2-methylpyrimidine diphosphate + 2-(2-Carboxy-4-methylthiazol-5-yl)ethyl phosphate <=> Thiamin monophosphate + Diphosphate + CO2 (R10712, EC 2.5.1.3). Catalysed by thiamine-phosphate pyrophosphorylase: CSPHI_05760.
Step 9: Thiamin monophosphate => Thiamin diphosphate. ATP + Thiamin monophosphate <=> ADP + Thiamin diphosphate (R00617, EC 2.7.4.16). Catalysed by thiamine-monophosphate kinase: CSPHI_04795.

NAD biosynthesis, aspartate => quinolinate => NAD (module M00115, partly present)
Step 1: L-Aspartate => Iminoaspartate. Reaction R00481 or R07410 or R07407. No gene is listed for this step.
Step 2: Iminoaspartate => Quinolinate. Quinolinate + 2 H2O + Orthophosphate <=> Iminoaspartate + Glycerone phosphate (R04292, EC 2.5.1.72). Catalysed by quinolinate synthase: CSPHI_07580.
Step 3: Quinolinate => Nicotinate D-ribonucleotide. Nicotinate D-ribonucleotide + Diphosphate + CO2 <=> Quinolinate + 5-Phospho-alpha-D-ribose 1-diphosphate (R03348, EC 2.4.2.19). Catalysed by nicotinate-nucleotide pyrophosphorylase (carboxylating): CSPHI_07575.
Step 4: Nicotinate D-ribonucleotide => Deamino-NAD+. ATP + Nicotinate D-ribonucleotide <=> Diphosphate + Deamino-NAD+ (R03005, EC 2.7.7.18). Catalysed by nicotinate-nucleotide adenylyltransferase: CSPHI_03360.
Step 5: Deamino-NAD+ => NAD+. ATP + Deamino-NAD+ + Ammonia <=> AMP + Diphosphate + NAD+ (R00189, EC 6.3.1.5). Catalysed by NAD+ synthase: CSPHI_02895.

Biotin biosynthesis, pimeloyl-ACP/CoA => biotin (module M00123, partly present)
Step 1: Pimeloyl-[acyl-carrier protein] => 8-Amino-7-oxononanoate. Pimeloyl-[acyl-carrier protein] + L-Alanine <=> 8-Amino-7-oxononanoate + Acyl-carrier protein + CO2 (R10124, EC 2.3.1.47). Catalysed by 8-amino-7-oxononanoate synthase: CSPHI_07510.
Step 2: New starting compound: Pimeloyl-CoA => 8-Amino-7-oxononanoate. Pimeloyl-CoA + L-Alanine <=> 8-Amino-7-oxononanoate + CoA + CO2 (R03210, EC 2.3.1.47). Catalysed by 8-amino-7-oxononanoate synthase: CSPHI_07510.
Step 3: 8-Amino-7-oxononanoate => 7,8-Diaminononanoate. S-Adenosyl-L-methionine + 8-Amino-7-oxononanoate <=> S-Adenosyl-4-methylthio-2-oxobutanoate + 7,8-Diaminononanoate (R03231, EC 2.6.1.62). Catalysed by adenosylmethionine---8-amino-7-oxononanoate aminotransferase: CSPHI_07010.
Step 4: 7,8-Diaminononanoate => Dethiobiotin. Reaction R03182. No gene is listed for this step.
Step 5: Dethiobiotin => Biotin. Dethiobiotin + Sulfur donor + 2 S-Adenosyl-L-methionine + 2 e- + 2 H+ <=> Biotin + 2 L-Methionine + 2 5'-Deoxyadenosine (R01078, EC 2.8.1.6). Catalysed by biotin synthase: CSPHI_07605.

Molybdenum cofactor biosynthesis, GTP => molybdenum cofactor (module M00880, partly present)
Step 1: GTP => (8S)-3',8-Cyclo-7,8-dihydroguanosine 5'-triphosphate. GTP + S-Adenosyl-L-methionine + Reduced acceptor <=> (8S)-3',8-Cyclo-7,8-dihydroguanosine 5'-triphosphate + 5'-Deoxyadenosine + L-Methionine + Acceptor (R09394, EC 4.1.99.22). Catalysed by GTP 3',8-cyclase: CSPHI_04250, CSPHI_07395.
Step 2: (8S)-3',8-Cyclo-7,8-dihydroguanosine 5'-triphosphate => Precursor Z. (8S)-3',8-Cyclo-7,8-dihydroguanosine 5'-triphosphate + H2O <=> Precursor Z + Diphosphate (R11372, EC 4.6.1.17). Catalysed by cyclic pyranopterin monophosphate synthase: CSPHI_04245.
Step 3: Precursor Z => Molybdopterin. Precursor Z + 2 Thiocarboxy-[sulfur-carrier protein] <=> Molybdopterin + 2 Sulfur-carrier protein (R09395, EC 2.8.1.12). Catalysed by molybdopterin synthase catalytic subunit: CSPHI_04235.
Step 4: Molybdopterin => Adenylated molybdopterin. Reaction R09726. No gene is listed for this step.
Step 5: Adenylated molybdopterin => Molybdoenzyme molybdenum cofactor. Adenylated molybdopterin + Molybdate <=> Molybdoenzyme molybdenum cofactor + AMP + H2O (R09735, EC 2.10.1.1). Catalysed by molybdopterin molybdotransferase: CSPHI_04225, CSPHI_09490.

C1-unit interconversion, prokaryotes (module M00140, partly present)
Step 1: Tetrahydrofolate => 5,10-Methylenetetrahydrofolate. 5,10-Methylenetetrahydrofolate + Glycine + H2O <=> Tetrahydrofolate + L-Serine (R00945, EC 2.1.2.1). Catalysed by glycine hydroxymethyltransferase: CSPHI_08980.
Step 2: 5,10-Methylenetetrahydrofolate <=> 5,10-Methenyltetrahydrofolate. 5,10-Methylenetetrahydrofolate + NADP+ <=> 5,10-Methenyltetrahydrofolate + NADPH (R01220, EC 1.5.1.5). Catalysed by methylenetetrahydrofolate dehydrogenase (NADP+) / methenyltetrahydrofolate cyclohydrolase: CSPHI_02310.
Step 3: 5,10-Methenyltetrahydrofolate <=> 10-Formyltetrahydrofolate. 5,10-Methenyltetrahydrofolate + H2O <=> 10-Formyltetrahydrofolate + H+ (R01655, EC 3.5.4.9). Catalysed by methylenetetrahydrofolate dehydrogenase (NADP+) / methenyltetrahydrofolate cyclohydrolase: CSPHI_02310.
Step 4: 10-Formyltetrahydrofolate => Tetrahydrofolate. Reaction R00943. No gene is listed for this step.

Pantothenate biosynthesis, valine/L-aspartate => pantothenate (module M00119, partly present)
Step 1: L-Valine <=> 3-Methyl-2-oxobutanoic acid. L-Valine + 2-Oxoglutarate <=> 3-Methyl-2-oxobutanoic acid + L-Glutamate (R01214, EC 2.6.1.42). Catalysed by branched-chain amino acid aminotransferase: CSPHI_08060.
Step 2: 3-Methyl-2-oxobutanoic acid => 2-Dehydropantoate. 5,10-Methylenetetrahydrofolate + 3-Methyl-2-oxobutanoic acid + H2O <=> Tetrahydrofolate + 2-Dehydropantoate (R01226, EC 2.1.2.11). Catalysed by 3-methyl-2-oxobutanoate hydroxymethyltransferase: CSPHI_08200.
Step 3: 2-Dehydropantoate => (R)-Pantoate. Reaction R02472. No gene is listed for this step.
Step 4: New starting compound: L-Aspartate => beta-Alanine. L-Aspartate <=> beta-Alanine + CO2 (R00489, EC 4.1.1.11). Catalysed by aspartate 1-decarboxylase: CSPHI_10730.
Step 5: (R)-Pantoate + beta-Alanine => Pantothenate. Reaction R02473. No gene is listed for this step.

Further reactions
  Sirohydrochlorin => Cobalt-sirohydrochlorin. Sirohydrochlorin + Cobalt ion <=> Cobalt-sirohydrochlorin + 2 H+ (R05807, EC 4.99.1.3). Catalysed by sirohydrochlorin cobaltochelatase: CSPHI_07355.
  Cobalt-sirohydrochlorin => Cobalt-factor III. Cobalt-sirohydrochlorin + S-Adenosyl-L-methionine <=> Cobalt-factor III + S-Adenosyl-L-homocysteine (R05808, EC 2.1.1.151). Catalysed by precorrin-2 C20-methyltransferase / precorrin-3B C17-methyltransferase: CSPHI_06790.
  Cobalt-precorrin 4 => Cobalt-precorrin 5A. Cobalt-precorrin 4 + S-Adenosyl-L-methionine <=> Cobalt-precorrin 5A + S-Adenosyl-L-homocysteine (R05810, EC 2.1.1.271). Catalysed by precorrin-4/cobalt-precorrin-4 C11-methyltransferase: CSPHI_06760.
  Cobalt-precorrin 6 => Cobalt-dihydro-precorrin 6. Cobalt-precorrin 6 + NADH + H+ <=> Cobalt-dihydro-precorrin 6 + NAD+ (R05812, EC 1.3.1.106). Catalysed by precorrin-6A/cobalt-precorrin-6A reductase: CSPHI_06765.
  Cobalt-dihydro-precorrin 6 => Cobalt-precorrin 7. Cobalt-dihydro-precorrin 6 + S-Adenosyl-L-methionine <=> Cobalt-precorrin 7 + S-Adenosyl-L-homocysteine + CO2 (R07774, EC 2.1.1.196). Catalysed by precorrin-6B C5,15-methyltransferase / cobalt-precorrin-6B C5,C15-methyltransferase: CSPHI_06755.
  Cobalt-precorrin 7 => Cobalt-precorrin 8. Cobalt-precorrin 7 + S-Adenosyl-L-methionine <=> Cobalt-precorrin 8 + S-Adenosyl-L-homocysteine (R07775, EC 2.1.1.289). Catalysed by precorrin-6B C5,15-methyltransferase / cobalt-precorrin-6B C5,C15-methyltransferase: CSPHI_06755.
  Cobalt-precorrin 8 <=> Cobyrinate (R05814, EC 5.4.99.60). Catalysed by precorrin-8X/cobalt-precorrin-8 methylmutase: cobH.
  Cobyrinate => Cob(II)yrinate a,c diamide. Cobyrinate + 2 L-Glutamine + 2 ATP + 2 H2O <=> Cob(II)yrinate a,c diamide + 2 L-Glutamate + 2 ADP + 2 Orthophosphate (R05815, EC 6.3.5.11). Catalysed by cobyrinic acid a,c-diamide synthase: CSPHI_05420.
  3-Ketoglutaryl-[acp] methyl ester => 3-Hydroxyglutaryl-[acp] methyl ester. 3-Ketoglutaryl-[acp] methyl ester + NADPH + H+ <=> 3-Hydroxyglutaryl-[acp] methyl ester + NADP+ (R10116, EC 1.1.1.100). Catalysed by 3-oxoacyl-[acyl-carrier protein] reductase: CSPHI_10195.
  3-Ketopimeloyl-[acp] methyl ester => 3-Hydroxypimeloyl-[acp] methyl ester. 3-Ketopimeloyl-[acp] methyl ester + NADPH + H+ <=> 3-Hydroxypimeloyl-[acp] methyl ester + NADP+ (R10120, EC 1.1.1.100). Catalysed by 3-oxoacyl-[acyl-carrier protein] reductase: CSPHI_10195.
  2,5-Diamino-6-(5-phospho-D-ribosylamino)pyrimidin-4(3H)-one => 5-Amino-6-(5'-phosphoribosylamino)uracil. 2,5-Diamino-6-(5-phospho-D-ribosylamino)pyrimidin-4(3H)-one + H2O <=> 5-Amino-6-(5'-phosphoribosylamino)uracil + Ammonia (R03459, EC 3.5.4.26). Catalysed by diaminohydroxyphosphoribosylaminopyrimidine deaminase / 5-amino-6-(5-phosphoribosylamino)uracil reductase: CSPHI_06325.
  5-Amino-6-(5'-phosphoribosylamino)uracil => 5-Amino-6-(5'-phospho-D-ribitylamino)uracil. 5-Amino-6-(5'-phospho-D-ribitylamino)uracil + NADP+ <=> 5-Amino-6-(5'-phosphoribosylamino)uracil + NADPH + H+ (R03458, EC 1.1.1.193). Catalysed by diaminohydroxyphosphoribosylaminopyrimidine deaminase / 5-amino-6-(5-phosphoribosylamino)uracil reductase: CSPHI_06325.
  5-Amino-6-(1-D-ribitylamino)uracil + L-3,4-Dihydroxybutan-2-one 4-phosphate => 6,7-Dimethyl-8-(D-ribityl)lumazine. 5-Amino-6-(1-D-ribitylamino)uracil + L-3,4-Dihydroxybutan-2-one 4-phosphate <=> 6,7-Dimethyl-8-(D-ribityl)lumazine + 2 H2O + Orthophosphate (R04457, EC 2.5.1.78). Catalysed by 6,7-dimethyl-8-ribityllumazine synthase: CSPHI_06340.
  6,7-Dimethyl-8-(D-ribityl)lumazine => Riboflavin. 2 6,7-Dimethyl-8-(D-ribityl)lumazine <=> Riboflavin + 5-Amino-6-(1-D-ribitylamino)uracil (R00066, EC 2.5.1.9). Catalysed by riboflavin synthase: CSPHI_06330.
  Riboflavin => FMN. ATP + Riboflavin <=> ADP + FMN (R00549, EC 2.7.1.26). Catalysed by riboflavin kinase / FMN adenylyltransferase: CSPHI_05495.
  FMN => FAD. ATP + FMN <=> Diphosphate + FAD (R00161, EC 2.7.7.2). Catalysed by riboflavin kinase / FMN adenylyltransferase: CSPHI_05495.
  2-Methoxy-6-all-trans-polyprenyl-1,4-benzoquinol => 5-Methoxy-2-methyl-3-(all-trans-polyprenyl)benzene-1,4-diol. S-Adenosyl-L-methionine + 2-Methoxy-6-all-trans-polyprenyl-1,4-benzoquinol <=> S-Adenosyl-L-homocysteine + 5-Methoxy-2-methyl-3-(all-trans-polyprenyl)benzene-1,4-diol (R09737, EC 2.1.1.201). Catalysed by demethylmenaquinone methyltransferase / 2-methoxy-6-polyprenyl-1,4-benzoquinol methylase: CSPHI_01300.
  D-Mannose 1-phosphate => GDP-mannose. GTP + D-Mannose 1-phosphate <=> Diphosphate + GDP-mannose (R00885, EC 2.7.7.13). Catalysed by mannose-1-phosphate guanylyltransferase: CSPHI_02605.
  UDP-glucose => UDP-glucuronate. UDP-glucose + H2O + 2 NAD+ <=> UDP-glucuronate + 2 NADH + 2 H+ (R00286, EC 1.1.1.22). Catalysed by UDPglucose 6-dehydrogenase: CSPHI_11405.
  2-Oxo-3-hydroxy-4-phosphobutanoate <=> O-Phospho-4-hydroxy-L-threonine. O-Phospho-4-hydroxy-L-threonine + 2-Oxoglutarate <=> 2-Oxo-3-hydroxy-4-phosphobutanoate + L-Glutamate (R05085, EC 2.6.1.52). Catalysed by phosphoserine aminotransferase: CSPHI_09805.
  Pimelate => Pimeloyl-CoA. ATP + Pimelate + CoA <=> AMP + Diphosphate + Pimeloyl-CoA (R03209, EC 6.2.1.14). Catalysed by 6-carboxyhexanoate--CoA ligase: CSPHI_02660.
  D-Ribose 5-phosphate + D-Glyceraldehyde 3-phosphate + L-Glutamine => Pyridoxal phosphate. D-Ribose 5-phosphate + D-Glyceraldehyde 3-phosphate + L-Glutamine <=> Pyridoxal phosphate + L-Glutamate + 3 H2O + Orthophosphate (R10089, EC 4.3.3.6). Catalysed by pyridoxal 5'-phosphate synthase pdxS subunit: CSPHI_06060.
  Chorismate => 4-Amino-4-deoxychorismate. Chorismate + L-Glutamine <=> 4-Amino-4-deoxychorismate + L-Glutamate (R01716, EC 2.6.1.85). Catalysed by para-aminobenzoate synthetase component II: CSPHI_00105; para-aminobenzoate synthetase component I: CSPHI_09405.
  4-Amino-4-deoxychorismate => 4-Aminobenzoate. 4-Amino-4-deoxychorismate <=> 4-Aminobenzoate + Pyruvate (R05553, EC 4.1.3.38). Catalysed by 4-amino-4-deoxychorismate lyase: CSPHI_10065.
  Heme => Heme O. Heme + H2O + trans,trans-Farnesyl diphosphate <=> Heme O + Diphosphate (R07411, EC 2.5.1.141). Catalysed by heme o synthase: CSPHI_06420.
  Heme O => Heme A. Heme O + H2O + 2 Acceptor <=> Heme A + 2 Reduced acceptor (R07412, EC 1.17.99.9). Catalysed by heme a synthase: CSPHI_06430.
  GTP => 7,8-Dihydroneopterin 3'-triphosphate. GTP + H2O <=> 7,8-Dihydroneopterin 3'-triphosphate + Formate (R00424, EC 3.5.4.16). Catalysed by GTP cyclohydrolase IA: CSPHI_10775.
  4-Methyl-5-(2-phosphooxyethyl)thiazole + 4-Amino-5-hydroxymethyl-2-methylpyrimidine diphosphate => Thiamin monophosphate. 4-Amino-5-hydroxymethyl-2-methylpyrimidine diphosphate + 4-Methyl-5-(2-phosphooxyethyl)thiazole <=> Diphosphate + Thiamin monophosphate (R03223, EC 2.5.1.3). Catalysed by thiamine-phosphate pyrophosphorylase: CSPHI_05760.
  NAD+ => NADP+. ATP + NAD+ <=> ADP + NADP+ (R00104, EC 2.7.1.23). Catalysed by NAD+ kinase: CSPHI_07080.
  Dihydrofolate <=> Folate. Dihydrofolate + NAD+ <=> Folate + NADH + H+ (R02235, EC 1.5.1.3). Catalysed by dihydrofolate reductase: CSPHI_02450.
  Folate => Tetrahydrofolate. Tetrahydrofolate + 2 NAD+ <=> Folate + 2 NADH + 2 H+ (R00937, EC 1.5.1.3). Catalysed by dihydrofolate reductase: CSPHI_02450.
  Tetrahydrofolate <=> THF-L-glutamate. ATP + Tetrahydrofolate + L-Glutamate <=> ADP + Orthophosphate + THF-L-glutamate (R00942, EC 6.3.2.17). Catalysed by dihydrofolate synthase / folylpolyglutamate synthase: CSPHI_03280.
  Folate => Tetrahydrofolate. Tetrahydrofolate + 2 NADP+ <=> Folate + 2 NADPH + 2 H+ (R00940, EC 1.5.1.3). Catalysed by dihydrofolate reductase: CSPHI_02450.
  Dihydrofolate <=> Folate. Dihydrofolate + NADP+ <=> Folate + NADPH + H+ (R02236, EC 1.5.1.3). Catalysed by dihydrofolate reductase: CSPHI_02450.
  4-Amino-5-hydroxymethyl-2-methylpyrimidine => 4-Amino-2-methyl-5-(phosphooxymethyl)pyrimidine. ATP + 4-Amino-5-hydroxymethyl-2-methylpyrimidine <=> ADP + 4-Amino-2-methyl-5-(phosphooxymethyl)pyrimidine (R03471, EC 2.7.1.49). Catalysed by hydroxymethylpyrimidine/phosphomethylpyrimidine kinase: CSPHI_08500.
  Enzyme N6-(dihydrolipoyl)lysine <=> Enzyme N6-(lipoyl)lysine. Enzyme N6-(dihydrolipoyl)lysine + NAD+ <=> Enzyme N6-(lipoyl)lysine + NADH + H+ (R07618, EC 1.8.1.4). Catalysed by dihydrolipoyl dehydrogenase: CSPHI_00975.
  L-Methionine => S-Adenosyl-L-methionine. Orthophosphate + Diphosphate + S-Adenosyl-L-methionine <=> ATP + L-Methionine + H2O (R00177, EC 2.5.1.6). Catalysed by S-adenosylmethionine synthetase: CSPHI_06295.
  Nicotinamide => Nicotinate. Nicotinamide + H2O <=> Nicotinate + Ammonia (R01268, EC 3.5.1.19). Catalysed by nicotinamidase/pyrazinamidase: CSPHI_08770.
  Nicotinate => Nicotinate D-ribonucleotide. Nicotinate D-ribonucleotide + Diphosphate + ADP + Orthophosphate <=> Nicotinate + 5-Phospho-alpha-D-ribose 1-diphosphate + ATP + H2O + H+ (R01724, EC 6.3.4.21). Catalysed by nicotinate phosphoribosyltransferase: CSPHI_02970.
  Cob(I)alamin => Cobamide coenzyme. ATP + Cob(I)alamin <=> Triphosphate + Cobamide coenzyme (R01492, EC 2.5.1.17). Catalysed by cob(I)alamin adenosyltransferase: CSPHI_09905; cob(I)alamin adenosyltransferase: CSPHI_05415.
  L-Cysteine => [Enzyme]-S-sulfanylcysteine. [Enzyme]-cysteine + L-Cysteine <=> [Enzyme]-S-sulfanylcysteine + L-Alanine (R07460, EC 2.8.1.7). Catalysed by cysteine desulfurase: CSPHI_04475.
  Reduced FMN => Dimethylbenzimidazole. Reduced FMN + Oxygen <=> Dimethylbenzimidazole + D-Erythrose 4-phosphate + H2O (R09083, EC 1.13.11.79). Catalysed by 5,6-dimethylbenzimidazole synthase: CSPHI_10175.
  7,8-Dihydrobiopterin => Tetrahydrobiopterin. Tetrahydrobiopterin + NADP+ <=> 7,8-Dihydrobiopterin + NADPH + H+ (R11765, EC 1.5.1.3). Catalysed by dihydrofolate reductase: CSPHI_02450.
  THF-polyglutamate <=> THF-polyglutamate. ATP + THF-polyglutamate(n) + L-Glutamate <=> ADP + Orthophosphate + THF-polyglutamate(n+1) (R04241, EC 6.3.2.17). Catalysed by dihydrofolate synthase / folylpolyglutamate synthase: CSPHI_03280.

Modules complete in this genome
  Adenine ribonucleotide biosynthesis, IMP => ADP,ATP (M00049)
  Pyrimidine ribonucleotide biosynthesis, UMP => UDP/UTP,CDP/CTP (M00052)
  Coenzyme A biosynthesis, pantothenate => CoA (M00120)
  Cobalamin biosynthesis, cobyrinate a,c-diamide => cobalamin (M00122)
  Siroheme biosynthesis, glutamyl-tRNA => siroheme (M00846)
  Lipoic acid biosynthesis, plants and bacteria, octanoyl-ACP => dihydrolipoyl-E2/H (M00881)
